Starch and sucrose metabolism in Aerococcus urinae
Subsystem of KBase model GCF_001543175.1, a genome-scale metabolic model of Aerococcus urinae. It holds 5 reactions and 4 genes.
The model file names no subsystems; reactions are grouped by the subsystem or pathway that their identifiers have in BiGG, VMH, KEGG or MetaCyc, so a group may be only a fragment of its pathway.

1. ATP:alpha-D-glucose-1-phosphate adenylyltransferase, EC 2.7.7.27
   ATP + Glucose-1-phosphate <-> PPi + ADPglucose  (cytosol)
   Genes: glgD [AWM73_RS03975] and AWM73_RS03970

2. Amylomaltase (maltotriose), EC 2.4.1.25, 2.4.1.8, 3.2.1.20
   Maltose + Amylotriose <-> D-Glucose + Maltotetraose  (cytosol)
   Genes: malQ [AWM73_RS06220]

3. Amylomaltase (maltotetraose), EC 2.4.1.25, 2.4.1.8, 3.2.1.20
   Maltose + Maltotetraose <-> D-Glucose + Maltopentaose  (cytosol)
   Genes: malQ [AWM73_RS06220]

4. Amylomaltase (maltopentaose), EC 2.4.1.25, 2.4.1.8, 3.2.1.20
   Maltose + Maltopentaose <-> D-Glucose + Maltohexaose  (cytosol)
   Genes: malQ [AWM73_RS06220]

5. Sucrose 6-phosphate fructohydrolase, EC 3.2.1.26
   H2O + 6-Phosphosucrose <-> D-glucose-6-phosphate + D-Fructose  (cytosol)
   Genes: AWM73_RS06395